Path2Models BMID000000140366: C5-Branched dibasic acid metabolism
Organism: Shewanella amazonensis (strain ATCC BAA-1098 / SB2B)
5 reactions and 13 genes.
The model assigns no subsystems; reactions are grouped by the KEGG pathway of their KEGG reaction, so a group may be only a fragment of its pathway. Arrows are two-way because the pipeline did not curate directions.

1. R03898, EC 4.2.1.35
   H2O + citraconate(2-) ⇌ D-erythro-3-methylmalate(2-)  (intracellular)
   Genes: Sama_0337 or Sama_0338
   KEGG R03898

2. (2R,3S)-3-methylmalate:NAD+ oxidoreductase, EC 1.1.1.85, 1.1.1.n5
   NADH(2-) + CO(2) + 2-oxobutanoate ⇌ D-erythro-3-methylmalate(2-) + NAD(+)  (intracellular)
   Genes: Sama_0336
   KEGG R00994

3. (R)-2-Methylmalate hydro-lyase, EC 4.2.1.35
   H2O + citraconate(2-) ⇌ D-citramalate(2-)  (intracellular)
   Genes: Sama_0337 or Sama_0338
   KEGG R03896

4. pyruvate:pyruvate acetaldehydetransferase (decarboxylating), EC 2.2.1.6, 4.1.3.18
   H(+) + 2 pyruvate ⇌ CO(2) + 2-acetyllactate  (intracellular)
   Genes: Sama_2018 or Sama_2019 or Sama_3280 or Sama_3281 or MetaCyc_GH0T_2096_MONOMER or MetaCyc_GH0T_2095_MONOMER or MetaCyc_GH0T_3404_MONOMER or MetaCyc_GH0T_3405_MONOMER
   KEGG R00006, R00226

5. Itaconate:CoA ligase (ADP-forming), EC 6.2.1.5
   CoA + itaconate(2-) + ATP ⇌ itaconyl-CoA(5-) + ADP + phosphate  (intracellular)
   Genes: Sama_1429 or Sama_1430
   KEGG R02404